DNA replication - Campylobacter coli OR12
KEGG pathway ccoo03030
Organism: Campylobacter coli OR12 (Prokaryotes > Bacteria > Campylobacterota > Campylobacter)
Genes are placed on KEGG's reference pathway by orthology. The organism may not use every step.
Class: Genetic Information Processing > Replication and repair

Genes
- ligA_1 (ATE51_01034): DNA ligase [K01972; EC 6.5.1.2]
- dnaB (ATE51_03094): Replicative DNA helicase [K02314; EC 5.6.2.3]
- dnaG (ATE51_00242): DNA primase [K02316; EC 2.7.7.101]
- ATE51_02454: DNA primase [K02316; EC 2.7.7.101]
- ATE51_02880: DNA primase [K02316; EC 2.7.7.101]
- dnaE (ATE51_02186): DNA polymerase III subunit alpha [K02337; EC 2.7.7.7]
- dnaN (ATE51_00004): DNA polymerase III subunit beta [K02338; EC 2.7.7.7]
- ATE51_02332: DNA polymerase III subunit delta [K02340; EC 2.7.7.7]
- ATE51_01030: DNA polymerase III subunit delta' [K02341; EC 2.7.7.7]
- polC (ATE51_03310): DNA polymerase III PolC-type [K02342; EC 2.7.7.7]
- dnaX (ATE51_01282): DNA polymerase III subunit tau [K02343; EC 2.7.7.7]
- ssb_1 (ATE51_01462): single-strand DNA-binding protein [K03111]
- ssb_2 (ATE51_02506): single-strand DNA-binding protein [K03111]
- ssb_3 (ATE51_02932): single-strand DNA-binding protein [K03111]
- ssb (ATE51_05015): single-strand DNA-binding protein [K03111]
- ssb (ATE51_06006): single-strand DNA-binding protein [K03111]
- ssb (ATE51_07017): single-strand DNA-binding protein [K03111]
- rnhA (ATE51_00246): Ribonuclease HI [K03469; EC 3.1.26.4]
- rnhB (ATE51_00026): Ribonuclease HII [K03470; EC 3.1.26.4]
